rh2_transposed_filled_constrained (YahyaFarooqi/AntiGEM): Nucleotides and nucleic acids
Organism: Bacillus subtilis subsp. subtilis str. 168
4 reactions and 6 genes.
The model file names no subsystems; reactions are grouped by the subsystem or pathway that their identifiers have in BiGG, VMH, KEGG or MetaCyc, so a group may be only a fragment of its pathway.

- ATP + N2-Formyl-N1-(5-phospho-D-ribosyl)glycinamide + L-Glutamine + H2O => ADP + 2-(Formamido)-N1-(5-phospho-D-ribosyl)acetamidine + L-Glutamate + 2 H+ + Phosphate in the cytosol. Phosphoribosylformylglycinamidine synthase (EC 6.3.5.3), encoded by purL and purQ and purS. Rhea 17132, 17129; MetaNetX MNXR138721.
- ATP + 2-(Formamido)-N1-(5-phospho-D-ribosyl)acetamidine => ADP + 5-amino-1-(5-phospho-D-ribosyl)imidazole + H+ + Phosphate in the cytosol. Phosphoribosylaminoimidazole synthetase (EC 6.3.3.1), encoded by purM. Rhea 23033, 23032; MetaNetX MNXR138720.
- Adenosine + Phosphate => 3 AMP + H2O in the cytosol. 3  nucleotidase  3  AMP (EC 3.1.3.6), encoded by yfkN. Rhea 27901, 27899; KEGG R01562; MetaNetX MNXR94935.
- ADP + DUDP => ATP + DUMP in the cytosol. Uridylate kinase (dUMP) (EC 2.7.4.13, 2.7.4.4, 2.7.4.9), encoded by tmk. Rhea 30658, 30655; KEGG R02098; MetaNetX MNXR105160.

Genes: purM, purL, purQ, purS, yfkN, tmk